AGORA2 Ruminococcaceae nov ERR1022311: Valine, leucine, and isoleucine metabolism
Organism: Ruminococcaceae nov ERR1022311
20 reactions and 10 genes.

reaction | equation | compartment | EC | gene rule | PMID
(R)-2,3-Dihydroxy-3-methylpentanoate:NADP+ oxidoreductase | (R)-2,3-Dihydroxy-3-methylpentanoate + NADP+ <=> (R)-3-Hydroxy-3-methyl-2-oxopentanoate + H+ + NADPH | cytosol | 1.1.1.86 | ERR1022311.contigs.RAST.CDS.2416 | -
(S)-2-Aceto-2-hydroxybutanoate isomerase | (S)-2-Aceto-2-hydroxybutanoate <=> (R)-3-Hydroxy-3-methyl-2-oxopentanoate | cytosol | 1.1.1.86, 5.4.99.3 | ERR1022311.contigs.RAST.CDS.2416 | -
dihydroxy-acid dehydratase (2,3-dihydroxy-3-methylbutanoate) | (R)-2,3-Dihydroxy-3-methylbutanoate => 3-methyl-2-oxobutanoate + H2O | cytosol | 4.2.1.9 | ERR1022311.contigs.RAST.CDS.2057 | -
3-methyl-2-oxobutanoate synthase | 3-Carboxy-3-hydroxy-4-methylpentanoate + CoA + H+ <=> 3-methyl-2-oxobutanoate + Acetyl-CoA + H2O | cytosol | 2.3.3.13, 4.1.3.12 | ERR1022311.contigs.RAST.CDS.1310 | -
Valine Transaminase | 2-Oxoglutarate + L-valine <=> 3-methyl-2-oxobutanoate + L-glutamate | cytosol | 2.6.1.42, 2.6.1.6 | ERR1022311.contigs.RAST.CDS.1490 | -
Isoleucine Transaminase | 2-Oxoglutarate + L-isoleucine <=> 3-methyl-2-oxopentanoate + L-glutamate | cytosol | 2.6.1.42 | ERR1022311.contigs.RAST.CDS.1490 | -
2-oxoisovalerate dehydrogenase (acylating; 3-methyl-2-oxopentanoate) | 3-methyl-2-oxopentanoate + CoA + NAD+ => 2-methylbutanoyl-CoA(4-) + CO2 + NADH | cytosol | 1.2.1.25 | - | -
Leucine Transaminase | 2-Oxoglutarate + L-leucine <=> 4-methyl-2-oxopentanoate + L-glutamate | cytosol | 2.6.1.42, 2.6.1.6, 2.6.1.67 | ERR1022311.contigs.RAST.CDS.1490 | -
2-oxoisovalerate dehydrogenase (acylating; 4-methyl-2-oxopentaoate) | 4-methyl-2-oxopentanoate + CoA + NAD+ <=> CO2 + Isovaleryl-CoA + NADH | cytosol | 1.2.1.25 | - | -
Dihydroxy-acid dehydratase (2,3-dihydroxy-3-methylpentanoate) | (R)-2,3-Dihydroxy-3-methylpentanoate => 3-methyl-2-oxopentanoate + H2O | cytosol | 4.2.1.9 | ERR1022311.contigs.RAST.CDS.2057 | -
3-isopropylmalate dehydrogenase (EC 1.1.1.85) | 3-Carboxy-2-hydroxy-4-methylpentanoate + NAD+ <=> 3-Carboxy-4-methyl-2-oxopentanoate + H+ + NADH | cytosol | 1.1.1.85 | ERR1022311.contigs.RAST.CDS.1608 | -
3-isopropylmalate dehydratase | 3-Carboxy-2-hydroxy-4-methylpentanoate <=> 2-Isopropylmaleate + H2O | cytosol | 4.2.1.33 | ERR1022311.contigs.RAST.CDS.1607 or ERR1022311.contigs.RAST.CDS.1606 or (ERR1022311.contigs.RAST.CDS.1607 and ERR1022311.contigs.RAST.CDS.1606) | -
2-isopropylmalate hydratase | 2-Isopropylmaleate + H2O <=> 3-Carboxy-3-hydroxy-4-methylpentanoate | cytosol | 4.2.1.33 | ERR1022311.contigs.RAST.CDS.1607 or ERR1022311.contigs.RAST.CDS.1606 or (ERR1022311.contigs.RAST.CDS.1606 and ERR1022311.contigs.RAST.CDS.1607) | -
ketol-acid reductoisomerase (2,3-dihydroxy-3-methylbutanoate) | (R)-2,3-Dihydroxy-3-methylbutanoate + NADP+ <=> (S)-2-Acetolactate + H+ + NADPH | cytosol | 1.1.1.86 | ERR1022311.contigs.RAST.CDS.2416 | -
2-Acetolactate pyruvate-lyase (carboxylating) | (S)-2-Acetolactate + Thiamine diphosphate <=> Hydroxy ethyl Thiamin diphosphate + Pyruvate | cytosol | 2.2.1.6 | ERR1022311.contigs.RAST.CDS.2418 and ERR1022311.contigs.RAST.CDS.2417 | -
(S)-2-Aceto-2-hydroxybutanoate pyruvate-lyase (carboxylating) | 2-Oxobutanoate + Hydroxy ethyl Thiamin diphosphate <=> (S)-2-Aceto-2-hydroxybutanoate + Thiamine diphosphate | cytosol | 2.2.1.6 | ERR1022311.contigs.RAST.CDS.2417 and ERR1022311.contigs.RAST.CDS.2418 | -
pyruvatethiamin diphosphate acetaldehydetransferase | H+ + Pyruvate + Thiamine diphosphate => CO2 + Hydroxy ethyl Thiamin diphosphate | cytosol | 2.2.1.6 | ERR1022311.contigs.RAST.CDS.2418 and ERR1022311.contigs.RAST.CDS.2417 | -
(S)-2-Acetolactate isomerase | (S)-2-Acetolactate <=> 2-Oxo-3-hydroxyisovalerate | cytosol | 5.4.99.3, 1.1.1.86 | ERR1022311.contigs.RAST.CDS.2416 | -
ketol-acid reductoisomerase (2,3-dihydroxy-3-methylbutanoate) | (R)-2,3-Dihydroxy-3-methylbutanoate + NADP+ <=> 2-Oxo-3-hydroxyisovalerate + H+ + NADPH | cytosol | 1.1.1.86 | ERR1022311.contigs.RAST.CDS.2416 | -
methylmalonate-semialdehyde dehydrogenase (propanol) | CoA + NAD+ + Propanal => H+ + NADH + Propanoyl-CoA | cytosol | 1.2.1.27 | ERR1022311.contigs.RAST.CDS.60 | -